Organism: Homo sapiens
Category: Metabolic

Reactions
1. NADH + Dihydroxyacetone phosphate + Hydrogen Ion => NAD + Glycerol 3-phosphate; catalysed by Glycerol-3-phosphate dehydrogenase [NAD(+)], cytoplasmic (GPD1)
2. Palmityl-CoA + Glycerol 3-phosphate => Coenzyme A + LPA(16:0/0:0); catalysed by Glycerol-3-phosphate acyltransferase 1, mitochondrial (GPAM)
3. Osbondoyl-CoA + LPA(16:0/0:0) => Coenzyme A + PA(16:0/22:5(4Z,7Z,10Z,13Z,16Z)); catalysed by 1-acyl-sn-glycerol-3-phosphate acyltransferase alpha (AGPAT1)
4. Water + PA(16:0/22:5(4Z,7Z,10Z,13Z,16Z)) => DG(16:0/22:5(4Z,7Z,10Z,13Z,16Z)/0:0) + Phosphate; catalysed by Phosphatidate phosphatase LPIN1 (LPIN1)
5. Osbondoyl-CoA + DG(16:0/22:5(4Z,7Z,10Z,13Z,16Z)/0:0) => Coenzyme A + TG(16:0/22:5(4Z,7Z,10Z,13Z,16Z)/22:5(4Z,7Z,10Z,13Z,16Z)); catalysed by Diacylglycerol O-acyltransferase 1 (DGAT1)

Linked pathways
Glycolysis via Dihydroxyacetone phosphate

Proteins
Glycerol-3-phosphate acyltransferase 1, mitochondrial (GPAM, Q9HCL2); Glycerol-3-phosphate dehydrogenase [NAD(+)], cytoplasmic (GPD1, P21695); 1-acyl-sn-glycerol-3-phosphate acyltransferase alpha (AGPAT1, Q99943); Diacylglycerol O-acyltransferase 1 (DGAT1, O75907); Phosphatidate phosphatase LPIN1 (LPIN1, Q14693)

Metabolites
Coenzyme A; DG(16:0/22:5(4Z,7Z,10Z,13Z,16Z)/0:0); Dihydroxyacetone phosphate; Glycerol 3-phosphate; Hydrogen Ion; LPA(16:0/0:0); NAD; NADH; Osbondoyl-CoA; PA(16:0/22:5(4Z,7Z,10Z,13Z,16Z)); Palmityl-CoA; Phosphate; TG(16:0/22:5(4Z,7Z,10Z,13Z,16Z)/22:5(4Z,7Z,10Z,13Z,16Z)); Water

Description
A triglyceride (TG, triacylglycerol, TAG, or triacylglyceride) is an ester derived from glycerol and three fatty acids. Triglycerides are the main constituents of body fat in humans and other animals, as well as vegetable fat. They are also present in the blood to enable the bidirectional transference of adipose fat and blood glucose from the liver, and are a major component of human skin oils. (Wikipedia) De novo biosynthesis of triglycerides is also known as the phosphatidic acid pathway, and it is mainly associated with the liver and adipose tissue. All membrane-localized enzymes are coloured dark green in the image. First, dihydroxyacetone phosphate (or glycerone phosphate) from glycolysis is used by the cytosolic enzyme glycerol-3-phosphate dehydrogenase [NAD(+)] to synthesize sn-glycerol 3-phosphate. Second, the mitochondrial outer membrane enzyme glycerol-3-phosphate acyltransferase esterifies an acyl-group to the sn-1 position of sn-glycerol 3-phosphate to form 1-acyl-sn-glycerol 3-phosphate (lysophosphatidic acid or LPA). The next three steps are localized to the endoplasmic reticulum membrane. The enzyme 1-acyl-sn-glycerol-3-phosphate acyltransferase converts LPA into phosphatidic acid (1,2-diacyl-sn-glycerol 3-phosphate) by esterifying an acyl-group to the sn-2 position of the glycerol backbone. Next, magnesium-dependent phosphatidate phosphatase catalyzes the conversion of phosphatidic acid into diacylglycerol. Last, the enzyme diacylglycerol O-acyltransferase synthesizes triacylglycerol from diacylglycerol and a fatty acyl-CoA.

References
PMID 18238778, PMID 21873652, PMID 16214399, PMID 8944226, PMID 24549054, PMID 7772607, PMID 14702039, PMID 17974005

Pathway: De Novo Triacylglycerol Biosynthesis TG(16:0/22:5(4Z,7Z,10Z,13Z,16Z)/22:5(4Z,7Z,10Z,13Z,16Z)) (SMP0018088, PW018963)